Glycolysis / Gluconeogenesis in Shewanella oneidensis MR-1
Subsystem of iMR1_799_KBase_model (landml/DemoData), a genome-scale metabolic model of Shewanella oneidensis MR-1. It holds 15 reactions and 20 genes.
The model file names no subsystems; reactions are grouped by the subsystem or pathway that their identifiers have in BiGG, VMH, KEGG or MetaCyc, so a group may be only a fragment of its pathway.

1. enolase, EC 4.2.1.11
   2-Phospho-D-glycerate <-> Phosphoenolpyruvate + H2O  (cytosol_0)
   Genes: SO_3440

2. pyruvate_kinase, EC 2.7.1.40
   Phosphoenolpyruvate + ADP + H+ -> Pyruvate + ATP  (cytosol_0)
   Genes: SO_2491

3. pyruvate_dehydrogenase, EC 1.2.1, 1.2.1.51, 1.2.4.1
   Pyruvate + NAD + CoA -> Acetyl-CoA + NADH + CO2  (cytosol_0)
   Genes: (SO_0424) and (SO_0425) and (SO_0426)

4. phosphoenolpyruvate_synthase, EC 2.7.9.2
   Pyruvate + H2O + ATP -> Phosphoenolpyruvate + AMP + 2 H+ + Phosphate  (cytosol_0)
   Genes: SO_2644

5. fructose bisphosphate aldolase, EC 4.1.2.13
   D-fructose-1,6-bisphosphate <-> Glycerone-phosphate + Glyceraldehyde3-phosphate  (cytosol_0)
   Genes: SO_0933

6. triose phosphate isomerase, EC 5.3.1.1
   Glyceraldehyde3-phosphate <-> Glycerone-phosphate  (cytosol_0)
   Genes: SO_1200

7. glyceraldehyde 3 phosphate dehydrogenase NAD, EC 1.2.1.12, 1.2.1.59
   NAD + Glyceraldehyde3-phosphate + Phosphate <-> NADH + H+ + 1,3-Bisphospho-D-glycerate  (cytosol_0)
   Genes: SO_0538 or SO_2345 or SO_2347

8. phosphoglycerate_kinase, EC 2.7.2.3
   3-Phosphoglycerate + ATP <-> ADP + 1,3-Bisphospho-D-glycerate  (cytosol_0)
   Genes: SO_0932

9. fructose_bisphosphatase, EC 3.1.3.11
   D-fructose-1,6-bisphosphate + H2O -> D-fructose-6-phosphate + Phosphate  (cytosol_0)
   Genes: SO_3991

10. glucose 6 phosphate isomerase, EC 5.3.1.9
   D-glucose-6-phosphate <-> D-fructose-6-phosphate  (cytosol_0)
   Genes: SO_3547

11. hexokinase, EC 2.7.1.1, 2.7.1.2
   D-Glucose + ATP -> D-glucose-6-phosphate + ADP + H+  (cytosol_0)
   Genes: SO_1656

12. phosphoglycerate_mutase, EC 5.4.2.1, 5.4.2.11, 5.4.2.12
   2-Phospho-D-glycerate <-> 3-Phosphoglycerate  (cytosol_0)
   Genes: SO_0049

13. glycogenmonomer_phosphorylase
   glycogenmonomer + Phosphate -> Glucose-1-phosphate  (cytosol_0)
   Genes: (SO_1496) and (SO_1495)

14. glucose 1 phosphate adenylyltransferase, EC 2.7.7.27
   Glucose-1-phosphate + ATP + H+ -> ADPglucose + PPi  (cytosol_0)
   Genes: SO_1498

15. glycogenmonomer synthase ADPGlc, EC 2.4.1.21
   ADPglucose -> glycogenmonomer + ADP + H+  (cytosol_0)
   Genes: SO_1499

Genes: SO_3440, SO_0933, SO_3991, SO_0538, SO_2345, SO_2347, SO_1496, SO_1495, SO_1499, SO_1498, SO_1656, SO_0424, SO_0425, SO_0426, SO_3547, SO_0932, SO_0049, SO_2644, SO_2491, SO_1200